Pathway: Amino sugar and nucleotide sugar metabolism - Rhodopseudomonas palustris BisB5
KEGG pathway rpd00520
Organism: Rhodopseudomonas palustris BisB5 (Prokaryotes > Bacteria > Alphaproteobacteria > Rhodopseudomonas)
Genes are placed on KEGG's reference pathway by orthology. The organism may not use every step.
Class: Metabolism > Glycan biosynthesis and metabolism

UDP-MurNAc biosynthesis, Fru-6P => UDP-MurNAc (module M00995, complete in this genome):
Step 1: D-Fructose 6-phosphate => D-Glucosamine 6-phosphate. L-Glutamine + D-Fructose 6-phosphate <=> L-Glutamate + D-Glucosamine 6-phosphate (R00768, EC 2.6.1.16). Catalysed by glutamine---fructose-6-phosphate transaminase (isomerizing): RPD_2618.
Step 2: D-Glucosamine 6-phosphate <=> alpha-D-Glucosamine 1-phosphate. alpha-D-Glucosamine 1-phosphate <=> D-Glucosamine 6-phosphate (R02060, EC 5.4.2.10). Catalysed by phosphoglucosamine mutase: RPD_3914.
Step 3: alpha-D-Glucosamine 1-phosphate => N-Acetyl-alpha-D-glucosamine 1-phosphate. Acetyl-CoA + alpha-D-Glucosamine 1-phosphate <=> CoA + N-Acetyl-alpha-D-glucosamine 1-phosphate (R05332, EC 2.3.1.157). Catalysed by bifunctional UDP-N-acetylglucosamine pyrophosphorylase / glucosamine-1-phosphate N-acetyltransferase: RPD_2617.
Step 4: N-Acetyl-alpha-D-glucosamine 1-phosphate => UDP-N-acetyl-alpha-D-glucosamine. UTP + N-Acetyl-alpha-D-glucosamine 1-phosphate <=> Diphosphate + UDP-N-acetyl-alpha-D-glucosamine (R00416, EC 2.7.7.23). Catalysed by bifunctional UDP-N-acetylglucosamine pyrophosphorylase / glucosamine-1-phosphate N-acetyltransferase: RPD_2617.
Step 5: UDP-N-acetyl-alpha-D-glucosamine => UDP-N-acetyl-3-(1-carboxyvinyl)-D-glucosamine. Phosphoenolpyruvate + UDP-N-acetyl-alpha-D-glucosamine <=> UDP-N-acetyl-3-(1-carboxyvinyl)-D-glucosamine + Orthophosphate (R00660, EC 2.5.1.7). Catalysed by UDP-N-acetylglucosamine 1-carboxyvinyltransferase: RPD_4281.
Step 6: UDP-N-acetyl-3-(1-carboxyvinyl)-D-glucosamine => UDP-N-acetylmuramate. UDP-N-acetylmuramate + NAD+ <=> UDP-N-acetyl-3-(1-carboxyvinyl)-D-glucosamine + NADH + H+ (R03191, EC 1.3.1.98). Catalysed by UDP-N-acetylmuramate dehydrogenase: RPD_3392. Alternatively: UDP-N-acetylmuramate + NADP+ <=> UDP-N-acetyl-3-(1-carboxyvinyl)-D-glucosamine + NADPH + H+ (R03192, EC 1.3.1.98). Catalysed by UDP-N-acetylmuramate dehydrogenase: RPD_3392.

GDP-Man biosynthesis, Fru-6P => GDP-Man (module M01000, complete in this genome):
Step 1: D-Fructose 6-phosphate <=> D-Mannose 6-phosphate. D-Mannose 6-phosphate <=> D-Fructose 6-phosphate (R00772, EC 5.3.1.8). Catalysed by mannose-1-phosphate guanylyltransferase / mannose-6-phosphate isomerase: RPD_1618.
Step 2: D-Mannose 6-phosphate <=> D-Mannose 1-phosphate (R01818, EC 5.4.2.8). Catalysed by phosphomannomutase / phosphoglucomutase: RPD_1464.
Step 3: D-Mannose 1-phosphate <=> GDP-mannose. GTP + D-Mannose 1-phosphate <=> Diphosphate + GDP-mannose (R00885, EC 2.7.7.13). Catalysed by mannose-1-phosphate guanylyltransferase / mannose-6-phosphate isomerase: RPD_1618.

UDP-GlcA/GalA biosynthesis, UDP-Glc => UDP-GlcA => UDP-GalA (module M00999, complete in this genome):
Step 1: UDP-glucose => UDP-glucuronate. UDP-glucose + H2O + 2 NAD+ <=> UDP-glucuronate + 2 NADH + 2 H+ (R00286, EC 1.1.1.22). Catalysed by UDPglucose 6-dehydrogenase: RPD_1593.
Step 2: UDP-glucuronate <=> UDP-D-galacturonate (R01385, EC 5.1.3.6). Catalysed by UDP-glucuronate 4-epimerase: RPD_1617.

UDP-MurNAc biosynthesis, anhMurNAc => UDP-MurNAc (module M00996, partly present):
Step 1: 1,6-Anhydro-N-acetyl-beta-muramate => N-Acetylmuramic acid 6-phosphate. ATP + 1,6-Anhydro-N-acetyl-beta-muramate + H2O <=> ADP + N-Acetylmuramic acid 6-phosphate (R12755, EC 2.7.1.170). Catalysed by anhydro-N-acetylmuramic acid kinase: RPD_2453.
Step 2: N-Acetylmuramic acid 6-phosphate => N-Acetylmuramate. Reaction R11785. No gene is listed for this step.
Step 3: N-Acetylmuramate => N-Acetylmuramic acid alpha-1-phosphate. N-Acetylmuramate + ATP <=> N-Acetylmuramic acid alpha-1-phosphate + ADP (R11024, EC 2.7.1.221). Catalysed by N-acetylmuramate 1-kinase: RPD_0206.
Step 4: N-Acetylmuramic acid alpha-1-phosphate => UDP-N-acetylmuramate. N-Acetylmuramic acid alpha-1-phosphate + UTP <=> UDP-N-acetylmuramate + Diphosphate (R11025, EC 2.7.7.99). Catalysed by N-acetyl-alpha-D-muramate 1-phosphate uridylyltransferase: RPD_0204.

UDP-Glc biosynthesis, Glc => UDP-Glc (module M00549, partly present):
Step 1: alpha-D-Glucose => alpha-D-Glucose 6-phosphate. Reaction R01786 or R02189. No gene is listed for this step.
Step 2: alpha-D-Glucose 6-phosphate <=> D-Glucose 1-phosphate. D-Glucose 1-phosphate <=> alpha-D-Glucose 6-phosphate (R00959, EC 5.4.2.2). Catalysed by phosphoglucomutase: RPD_3793; phosphomannomutase / phosphoglucomutase: RPD_1464.
Step 3: D-Glucose 1-phosphate <=> UDP-glucose. UTP + D-Glucose 1-phosphate <=> Diphosphate + UDP-glucose (R00289, EC 2.7.7.9). Catalysed by UTP--glucose-1-phosphate uridylyltransferase: RPD_0870.

Further reactions:
* UDP-glucuronate => UDP-D-xylose. UDP-glucuronate <=> UDP-D-xylose + CO2 (R01384, EC 4.1.1.35). Catalysed by UDP-glucuronate decarboxylase: RPD_0562.
* UDP-glucose <=> UDP-alpha-D-galactose (R00291, EC 5.1.3.2). Catalysed by UDP-glucose 4-epimerase: RPD_1115, RPD_1609.
* UDP-N-acetyl-alpha-D-glucosamine <=> UDP-N-acetyl-D-mannosamine (R00420, EC 5.1.3.14). Catalysed by UDP-N-acetylglucosamine 2-epimerase (non-hydrolysing): RPD_0749, RPD_2723.
* N-Acetyl-D-glucosamine => N-Acetyl-alpha-D-glucosamine 1-phosphate. N-Acetyl-D-glucosamine + ATP <=> N-Acetyl-alpha-D-glucosamine 1-phosphate + ADP (R08968, EC 2.7.1.162, 2.7.1.-). Catalysed by N-acetylmuramate 1-kinase: RPD_0206.
* Chitobiose => N-Acetyl-D-glucosamine. Chitobiose + H2O <=> 2 N-Acetyl-D-glucosamine (R00022, EC 3.2.1.52). Catalysed by beta-N-acetylhexosaminidase: RPD_2793.
* alpha-D-Glucose 6-phosphate <=> beta-D-Fructose 6-phosphate (R02740, EC 5.3.1.9). Catalysed by transaldolase / glucose-6-phosphate isomerase: RPD_3474.
* alpha-D-Glucose 6-phosphate <=> D-Fructose 6-phosphate (R13199, EC 5.3.1.9). Catalysed by transaldolase / glucose-6-phosphate isomerase: RPD_3474.
* D-Glucose 1-phosphate <=> ADP-glucose. ATP + D-Glucose 1-phosphate <=> Diphosphate + ADP-glucose (R00948, EC 2.7.7.27). Catalysed by glucose-1-phosphate adenylyltransferase: RPD_0345.
* D-Glucose 1-phosphate => dTDP-glucose. dTTP + D-Glucose 1-phosphate <=> Diphosphate + dTDP-glucose (R02328, EC 2.7.7.24). Catalysed by glucose-1-phosphate thymidylyltransferase: RPD_1574.
* D-Mannose => D-Mannose 6-phosphate. Protein N(pi)-phospho-L-histidine + D-Mannose <=> Protein histidine + D-Mannose 6-phosphate (R02630, EC 2.7.1.191). Catalysed by mannose PTS system EIIA component: RPD_0370.

Modules complete in this genome:
* UDP-GlcNAc biosynthesis, prokaryotes, Fru-6P => UDP-GlcNAc (M00909)
* UDP-MurNAc biosynthesis, Fru-6P => UDP-MurNAc (M00995)
* UDP-GlcA/GalA biosynthesis, UDP-Glc => UDP-GlcA => UDP-GalA (M00999)
* GDP-Man biosynthesis, Fru-6P => GDP-Man (M01000)
